Reactions with no subsystem in Bacteroidales bacterium H5 (metagenomic species pangenome msp_0428) (part 1 of 3)
Subsystem of Gut microbiome atlas model msp_0428, a genome-scale metabolic model of Bacteroidales bacterium H5 (metagenomic species pangenome msp_0428). It holds 567 reactions.

- 2 Melitose <=> Sucrose + 1F-alpha-D-Galactosylraffinose in the cytosol. Raffinose:raffinose alpha-D-galactosyltransferase (EC 2.4.1.166), no gene assigned.
- 4-(4-Deoxy-beta-D-gluc-4-enuronosyl)-D-galacturonate => 2 5-Dehydro-4-deoxy-D-glucuronate in the cytosol. 4-(4-Deoxy-beta-D-gluc-4-enuronosyl)-D-galacturonate lyase (EC 4.2.2.6), no gene assigned.
- Phosphate + PPi => H2O + Triphosphate in the cytosol. Triphosphate phosphohydrolase (EC 3.6.1.25, 3.6.1.1), no gene assigned.
- ADP + H+ + Triphosphate => ATP + PPi in the cytosol. ATP:polyphosphate phosphotransferase (EC 2.7.4.1), no gene assigned.
- AMP + H+ + Triphosphate <=> ADP + PPi in the cytosol. adenylate kinase (Inorganic triphosphate) (EC 2.7.4.3), no gene assigned.
- NH3 + S-Inosyl-L-homocysteine => H2O + S-Adenosyl-homocysteine + H+ in the cytosol. S-Adenosyl-L-homocysteine aminohydrolase (EC 3.5.4.28), no gene assigned.
- 2 S-Adenosyl-L-methionine + UroporphyrinogenIII <=> 2 S-Adenosyl-homocysteine + 4 H+ + Sirohydrochlorin in the cytosol. uroporphyrinogen methyltransferase (EC 2.1.1.107), no gene assigned.
- Fe2+ + Sirohydrochlorin <=> 2 H+ + Siroheme in the cytosol. sirohydrochlorin ferrochelatase, no gene assigned.
- 54.613 H2O + 59.98 ATP + 0.001787 NAD + 4.5e-05 NADH + 0.000335 NADPH + 0.000112 NADP + 0.000168 CoA + 0.01128 NH3 + 0.000223 FAD + 0.000223 Pyridoxal phosphate + 0.000223 S-Adenosyl-L-methionine + 0.000279 Acetyl-CoA + 0.2557 L-Glutamate + 0.000223 Heme + 0.003008 Mn2+ + 0.5953 Glycine + 0.003008 Zn2+ + 0.4991 L-Alanine + 0.2091 GTP + 0.3334 L-Lysine + 0.2342 L-Aspartate + 0.000223 GSH + 0.00376 Sulfate + 0.2874 L-Arginine + 0.1298 CTP + 0.2557 L-Glutamine + 0.2097 L-Serine + 0.000223 TPP + 0.003008 Cu2+ + 0.1493 L-Methionine + 0.1401 UTP + 0.004512 Ca2+ + 0.05523 L-Tryptophan + 0.18 L-Phenylalanine + 0.134 L-Tyrosine + 3.1e-05 Malonyl-CoA + 9.8e-05 Succinyl-CoA + 0.08899 L-Cysteine + 0.000223 Tetrahydrofolate + 0.004512 Cl- + 0.4378 L-Leucine + 0.02481 dATP + 0.03327 Putrescine + 0.0921 L-Histidine + 0.000223 5-10-Methylenetetrahydrofolate + 0.2148 L-Proline + 0.2342 L-Asparagine + 0.003008 Co2+ + 0.4119 L-Valine + 0.2465 L-Threonine + 0.000223 10-Formyltetrahydrofolate + 0.000223 Chorismate + 0.000223 Riboflavin + 0.02561 dGTP + 0.007519 Mg + 0.006744 Spermidine + 0.2823 L-Isoleucine + 0.000223 5-Methyltetrahydrofolate + 0.02561 dCTP + 0.02481 TTP + 0.000223 Siroheme + 5.5e-05 Bactoprenyl diphosphate + 0.006767 Fe2+ + 0.006767 fe3 + 0.001345 two linked disacharide tripeptide murein units (uncrosslinked, middle of chain) + 0.000605 two disacharide linked murein units, tripeptide crosslinked tetrapeptide (A2pm->D-ala) (middle of chain) + 0.005381 two linked disacharide tetrapeptide murein units (uncrosslinked, middle of chain) + 0.005448 two disacharide linked murein units, tetrapeptide corsslinked tetrapeptide (A2pm->D-ala) (middle of chain) + 0.000673 three disacharide linked murein units (tetrapeptide crosslinked tetrapeptide (A2pm->D-ala) & tetrapeptide corsslinked tetrapeptide (A2pm->D-ala)) (middle of chain) => 59.81 ADP + 58.8062 Phosphate + 0.7498 PPi + 59.81 H+ + Biomass in the cytosol. Biomass_Bacteria, no gene assigned.
- H2O + Acetamide => NH3 + Acetate in the cytosol. Acetamide amidohydrolase (EC 3.5.1.4), no gene assigned.
- D-glucose-6-phosphate <=> D-fructose-6-phosphate in the cytosol. D-Glucose-6-phosphate ketol-isomerase (EC 5.3.1.9), no gene assigned.
- PPi + D-fructose-6-phosphate => Phosphate + H+ + D-fructose-1,6-bisphosphate in the cytosol. Pyrophosphate:D-fructose-6-phosphate 1-phosphotransferase (EC 2.7.1.90), no gene assigned.
- CTP + D-fructose-6-phosphate => CDP + D-fructose-1,6-bisphosphate in the cytosol. CTP:D-fructose-6-phosphate 1-phosphotransferase (EC 2.7.1.11), no gene assigned.
- Phosphoenolpyruvate + CDP => Pyruvate + CTP in the cytosol. CTP:pyruvate O2-phosphotransferase (EC 2.7.1.40), no gene assigned.
- H2O + Cystathionine <=> NH3 + Pyruvate + Homocysteine in the cytosol. Cystathionine L-homocysteine-lyase (deaminating) (EC 4.4.1.8), no gene assigned.
- TPP + ALCTT <=> Pyruvate + 2-Hydroxyethyl-ThPP in the cytosol. 2-Acetolactate pyruvate-lyase (carboxylating) (EC 2.2.1.6), no gene assigned.
- CoA + Pyruvate + Oxidizedferredoxin => CO2 + Acetyl-CoA + H+ + Reducedferredoxin in the cytosol. rxn05938 (EC 1.2.7.1), no gene assigned.
- Acetyl-CoA + Maltose => CoA + Acetyl-maltose in the cytosol. Acetyl-CoA:maltose O-acetyltransferase (EC 2.3.1.79), no gene assigned.
- Acetyl-CoA + Bekanamycin => CoA + H+ + N6'-Acetylkanamycin-B in the cytosol. Acetyl-CoA:kanamycin-B N6'-acetyltransferase (EC 2.3.1.82), no gene assigned.
- Acetyl-CoA + Chloramphenicol => CoA + Chloramphenicol 3-acetate in the cytosol. Acetyl-CoA:chloramphenicol O3-acetyltransferase (EC 2.3.1.28), no gene assigned.
- Acetyl-CoA + beta-D-Galactoside => CoA + 6-Acetyl-beta-D-galactoside in the cytosol. Acyl-CoA:beta-D-galactoside 6-acetyltransferase (EC 2.3.1.18), no gene assigned.
- Acetyl-CoA + D-Glucose => CoA + 6-Acetyl-D-glucose in the cytosol. D-glucose O-acetyltransferase (EC 2.3.1.79), no gene assigned.
- Acetyl-CoA + Spermidine => CoA + H+ + N8-Acetylspermidine in the cytosol. Spermidine acetyltransferase (N8) (EC 2.3.1.57), no gene assigned.
- 2 Acetyl-CoA + Spermine => 2 CoA + 2 H+ + N1,N12-Diacetylspermine in the cytosol. Spermidine acetyltransferase (spermine) (EC 2.3.1.57), no gene assigned.
- Acetyl-CoA + Phosphinothricin <=> CoA + N-Acetylphinothricin in the cytosol. acetyl-CoA:phosphinothricin N-acetyltransferase (EC 2.3.1.183), no gene assigned.
- 2 L-Glutamate + Oxidizedferredoxin <=> 2-Oxoglutarate + L-Glutamine + 2 H+ + Reducedferredoxin in the cytosol. L-Glutamate:ferredoxin oxidoreductase (transaminating) (EC 1.4.7.1), no gene assigned.
- 2-Oxoglutarate + 4-Hydroxy-L-glutamate <=> L-Glutamate + 4-Hydroxy-2-oxoglutarate in the cytosol. 4-Hydroxy-L-glutamate:2-oxoglutarate aminotransferase (EC 2.6.1.23, 2.6.1.1), no gene assigned.
- ATP + L-Glutamate + 10-Formyltetrahydrofolate => ADP + Phosphate + H+ + 10-Formyl-THF-L-glutamate in the cytosol. 10-Formyltetrahydrofolate:L-glutamate ligase (ADP-forming) (EC 6.3.2.12, 6.3.2.17), no gene assigned.
- ATP + L-Glutamate + 10-Formyl-THF-L-glutamate => ADP + Phosphate + H+ + 10-Formyl-THF-polyglutamate in the cytosol. 10-Formyltetrahydrofolyl L-glutamate:L-glutamate gamma-ligase (EC 6.3.2.17), no gene assigned.
- NADPH + CO2 + 2-Oxoglutarate => NADP + 2 H+ + Oxalosuccinate in the cytosol. Oxalosuccinate:NADP+ oxidoreductase (decarboxylating) (EC 1.1.1.42), no gene assigned.
- CO2 + H+ + Succinyl-CoA + Reducedferredoxin <=> CoA + 2-Oxoglutarate + Oxidizedferredoxin in the cytosol. 2-oxoglutarate synthase (rev) (EC 1.2.7.3), no gene assigned.
- NADH + 2-Oxoglutarate + H+ => NAD + 2-Hydroxyglutarate in the cytosol. rxn11732 (EC 1.1.1.95), no gene assigned.
- 2 Oxidizedferredoxin + H2 => 2 H+ + 2 Reducedferredoxin in the cytosol. Reduced ferredoxin:H+ oxidoreductase (EC 1.12.7.2), no gene assigned.
- NADP + H+ + Reducedferredoxin <=> NADPH + Oxidizedferredoxin in the cytosol. Ferredoxin:NADP+ oxidoreductase (EC 1.18.1.2), no gene assigned.
- CoA + 2-Oxobutyrate + Oxidizedferredoxin <=> CO2 + H+ + Propionyl-CoA + Reducedferredoxin in the cytosol. 2-oxobutanoate:ferredoxin 2-oxidoreductase (CoA-propionylating) (EC 1.2.7.1, 1.2.7.2), no gene assigned.
- CO2 + H+ + S-2-(Indol-3-yl)acetyl-CoA + Reducedferredoxin => CoA + Indolepyruvate + Oxidizedferredoxin in the cytosol. 3-(indol-3-yl)pyruvate:ferredoxin oxidoreductase (EC 1.2.7.8), no gene assigned.
- Pyruvate + H+ + Protein N-pros-phosphohistidine => Phosphoenolpyruvate + Protein histidine in the cytosol. Phosphoenolpyruvate:protein-L-histidine N-pros-phosphotransferase (EC 2.7.3.9), no gene assigned.
- UDP + Phosphoenolpyruvate => Pyruvate + UTP in the cytosol. UTP:pyruvate O2-phosphotransferase (EC 2.7.1.40), no gene assigned.
- CoA + Pyruvate + FMN + H+ => CO2 + Acetyl-CoA + FMNH2 in the cytosol. PDH2 (EC 1.2.7.1), no gene assigned.
- 5-10-Methylenetetrahydrofolate + dUMP + FMNH2 <=> FMN + Tetrahydrofolate + dTMP in the cytosol. TMDSf (EC 2.1.1.45), no gene assigned.
- NAD + Tetrahydrofolate => NADH + 3 H+ + Folate in the cytosol. 5,6,7,8-Tetrahydrofolate:NAD+ oxidoreductase (EC 1.5.1.3), no gene assigned.
- NADP + Tetrahydrofolate => NADPH + 3 H+ + Folate in the cytosol. 5,6,7,8-Tetrahydrofolate:NADP+ oxidoreductase (EC 1.5.1.3), no gene assigned.
- Tetrahydrofolate + S-aminomethyldihydrolipoamide <=> NH3 + 5-10-Methylenetetrahydrofolate + Dihydrolipoamide in the cytosol. glycine-cleavage system (lipoamide) irreversible, mitochondrial (EC 2.1.2.10), no gene assigned.
- 5-10-Methylenetetrahydrofolate + FADH2 <=> FAD + 5-Methyltetrahydrofolate in the cytosol. 5-Methyltetrahyfrofolate:(acceptor) oxidoreductase (EC 1.5.1.20, 1.7.99.5), no gene assigned.
- NAD + Dihydrolipoamide <=> NADH + H+ + Lipoamide in the cytosol. Dihydrolipoamide:NAD+ oxidoreductase (EC 1.8.1.4), no gene assigned.
- Glycine + H+ + Lipoamide <=> CO2 + S-aminomethyldihydrolipoamide in the cytosol. glycine-cleavage complex (lipoamide), mitochondrial (EC 1.4.4.2), no gene assigned.
- Pyruvate + dCTP <=> Phosphoenolpyruvate + dCDP in the cytosol. rxn90004 (EC 2.7.1.40), no gene assigned.
- Phosphoenolpyruvate + IDP => Pyruvate + ITP in the cytosol. ITP:pyruvate O2-phosphotransferase (EC 2.7.1.40), no gene assigned.
- Pyruvate + TTP <=> Phosphoenolpyruvate + dTDP in the cytosol. rxn90005 (EC 2.7.1.40), no gene assigned.
- H2O + Phosphoenolpyruvate + N-Acyl-D-mannosamine 6-phosphate => Phosphate + H+ + N-Acylneuraminate 9-phosphate in the cytosol. N-Acylneuraminate 9-phosphate pyruvate-lyase (EC 2.5.1.57), no gene assigned.
- ITP + D-fructose-6-phosphate => IDP + D-fructose-1,6-bisphosphate in the cytosol. ITP:D-fructose-6-phosphate 1-phosphotransferase (EC 2.7.1.11), no gene assigned.
- AMP + ITP <=> ADP + IDP in the cytosol. adentylate kinase (ITP) (EC 2.7.4.3), no gene assigned.
- ITP + Sedoheptulose7-phosphate => IDP + Sedoheptulose 1,7-bisphosphate in the cytosol. ITP:Sedoheptulose 7-phosphate 1-phosphotransferase (EC 2.7.1.11), no gene assigned.
- UTP + D-fructose-6-phosphate => UDP + D-fructose-1,6-bisphosphate in the cytosol. UTP:D-fructose-6-phosphate 1-phosphotransferase (EC 2.7.1.11), no gene assigned.
- UTP + Sedoheptulose7-phosphate => UDP + Sedoheptulose 1,7-bisphosphate in the cytosol. UTP:Sedoheptulose 7-phosphate 1-phosphotransferase (EC 2.7.1.11), no gene assigned.
- UTP + N-Acetyl-D-glucosamine1-phosphate <=> PPi + UDP-N-acetyl-D-galactosamine in the cytosol. UDP-N-acetylglucosamine diphosphorylase (EC 2.7.7.23), no gene assigned.
- H2O + UDP-N-acetyl-D-galactosamine => UMP + N-Acetyl-D-galactosamine 1-phosphate in the cytosol. UDP-N-acetyl-D-galactosamine pyrophosphohydrolase (periplasm) (EC 3.6.1.45), no gene assigned.
- Undecaprenylphosphate + UDP-N-acetylmuramoyl-L-alanyl-D-glutamyl-L-lysyl-D-alanyl-D-alanine <=> UMP + N-acetylmuramoyl-L-alanyl-D-glutamyl-L-lysyl-D-alanyl-D-alanine-diphosphoundecaprenol in the cytosol. UDPMurAc(oyl-L-Ala-D-gamma-Glu-L-Lys-D-Ala-D-Ala):undecaprenyl- (EC 2.7.8.13), no gene assigned.
- UDP-N-acetylglucosamine + N-acetylmuramoyl-L-alanyl-D-glutamyl-L-lysyl-D-alanyl-D-alanine-diphosphoundecaprenol <=> UDP + Undecaprenyl-diphospho-N-acetylmuramoyl-(N-acetylglucosamine)-L-alanyl-D-glutamyl-L-lysyl-D-alanyl-D-alanine in the cytosol. UDP-N-acetylglucosamine-N-acetylmuramyl-(pentapeptide)pyrophosphoryl-undecaprenol N-acetylglucosamine transferase (EC 2.4.1.227), no gene assigned.
- ATP + NH3 + Undecaprenyl-diphospho-N-acetylmuramoyl-(N-acetylglucosamine)-L-alanyl-D-glutamyl-L-lysyl-D-alanyl-D-alanine => ADP + Phosphate + H+ + Undecaprenyl-diphospho-N-acetylmuramoyl-(N-acetylglucosamine)-L-alanyl-D-glutaminyl-L-lysyl-D-alanyl-D-alanine in the cytosol. Undecaprenyl-diphospho-N-acetylmuramoyl-(N-acetylglucosamine)- (EC 6.3.1.2), no gene assigned.
- H2O + N-Acetyl-D-galactosamine 1-phosphate => Phosphate + H+ + N-Acetyl-D-chondrosamine in the cytosol. N-acetyl-D-galactosamine 1-phosphatase (periplasm) (EC 3.1.3.10), no gene assigned.
- 2-Oxobutyrate + 2-Hydroxyethyl-ThPP => TPP + 2-Aceto-2-hydroxybutanoate in the cytosol. (S)-2-Aceto-2-hydroxybutanoate pyruvate-lyase (carboxylating) (EC 2.2.1.6), no gene assigned.
- TPP + D-Xylulose5-phosphate <=> Glyceraldehyde3-phosphate + 2-(1,2-Dihydroxyethyl)-TPP in the cytosol. D-xylulose-5-phosphate:thiamin diphosphate (EC 2.2.1.1, 2.2.1.3), no gene assigned.
- TPP + Sedoheptulose7-phosphate <=> ribose-5-phosphate + 2-(1,2-Dihydroxyethyl)-TPP in the cytosol. D-Sedoheptulose-7-phosphate:thiamin diphosphate (EC 2.2.1.1), no gene assigned.
- 2 H2O + TPP => 2 Phosphate + 2 H+ + Thiamin in the cytosol. thiamin diphosphatase, extracellular (EC 3.1.3.2), no gene assigned.
- CTP + Sedoheptulose7-phosphate => CDP + Sedoheptulose 1,7-bisphosphate in the cytosol. CTP:Sedoheptulose 7-phosphate 1-phosphotransferase (EC 2.7.1.11), no gene assigned.
- CTP + N-Acylneuraminate => PPi + CMP-N-acylneuraminate in the cytosol. CTP:N-acylneuraminate cytidylyltransferase (EC 2.7.7.43), no gene assigned.
- CTP + 1,2-didodecanoyl-sn-glycerol 3-phosphate <=> PPi + CDP-1,2-didodecanoylglycerol in the cytosol. CDP-diacylglycerol synthetase (n-C12:0) (EC 2.7.7.41), no gene assigned.
- Glycerol-3-phosphate + CDP-1,2-didodecanoylglycerol <=> CMP + Phosphatidylglycerophosphate didodecanoyl in the cytosol. Phosphatidylglycerol synthase (n-C12:0) (EC 2.7.8.5), no gene assigned.
- H2O + Phosphatidylglycerophosphate didodecanoyl => Phosphate + H+ + Phosphatidylglycerol didodecanoyl in the cytosol. phosphatidylglycerol phosphate phosphatase (n-C14:0) (EC 3.1.3.27), no gene assigned.
- H2O + Phosphatidylglycerol didodecanoyl => H+ + ddca + 2-Acyl-sn-glycero-3-phosphoglycerol dodecanoyl in the cytosol. Phospholipase A1 (phosphatidylglycerol, n-C12:0) (periplasm) (EC 3.1.1.32), no gene assigned.
- ATP + H+ + ddca + 2-Acyl-sn-glycero-3-phosphoethanolamine dodecanoyl => PPi + AMP + phosphatidylethanolamine didodecanoyl in the cytosol. 2-acyl-glycerophospho-ethanolamine acyltransferase (n-C12:0) (EC 2.3.1.40), no gene assigned.
- H2O + phosphatidylethanolamine didodecanoyl => H+ + ddca + 2-Acyl-sn-glycero-3-phosphoethanolamine dodecanoyl in the cytosol. Phospholipase A1 (phosphatidylethanolamine, n-C12:0) (periplasm) (EC 3.1.1.32), no gene assigned.
- ATP + H+ + ddca + 2-Acyl-sn-glycero-3-phosphoglycerol dodecanoyl => PPi + AMP + Phosphatidylglycerol didodecanoyl in the cytosol. 2-acyl-glycerophospho-glycerol acyltransferase (n-C12:0) (EC 2.3.1.40), no gene assigned.
- H2O + Phosphatidylglycerol didodecanoyl => H+ + ddca + 1-Acyl-sn-glycero-3-phosphoglycerol dodecanoyl in the cytosol. Phospholipase A2 (phosphatidylglycerol, n-C12:0) (periplasm) (EC 3.1.1.4), no gene assigned.
- ATP + H+ + ddca + ACP <=> PPi + AMP + Dodecanoyl-ACP in the cytosol. acyl-[acyl-carrier-protein] synthetase  (n-C12:0) (EC 6.2.1.20), no gene assigned.
- Dodecanoyl-ACP + 1-dodecanoyl-sn-glycerol 3-phosphate => ACP + 1,2-didodecanoyl-sn-glycerol 3-phosphate in the cytosol. 1-tetradecanoyl-sn-glycerol 3-phosphate O-acyltransferase (n-C12:0) (EC 2.3.1.51), no gene assigned.
- ATP + H+ + Myristic acid + ACP <=> PPi + AMP + Myristoyl-ACP in the cytosol. acyl-[acyl-carrier-protein] synthetase (n-C14:0) (EC 6.2.1.20), no gene assigned.
- Myristoyl-ACP + 1-tetradecanoyl-sn-glycerol 3-phosphate => ACP + 1,2-ditetradecanoyl-sn-glycerol 3-phosphate in the cytosol. 1-tetradecanoyl-sn-glycerol 3-phosphate O-acyltransferase (n-C14:0) (EC 2.3.1.51), no gene assigned.
- ATP + H+ + ACP + tetradecenoate <=> PPi + AMP + Tetradecenoyl-ACP in the cytosol. acyl-[acyl-carrier-protein] synthetase  (n-C14:1) (EC 6.2.1.20), no gene assigned.
- Tetradecenoyl-ACP + 1-tetradec-7-enoyl-sn-glycerol 3-phosphate <=> ACP + 1,2-ditetradec-7-enoyl-sn-glycerol 3-phosphate in the cytosol. 1-tetradec-7-enoyl-sn-glycerol 3-phosphate O-acyltransferase (n-C14:1) (EC 2.3.1.51), no gene assigned.
- ATP + H+ + Palmitate + ACP <=> PPi + AMP + Palmitoyl-ACP in the cytosol. acyl-[acyl-carrier-protein] synthetase  (n-C16:0) (EC 6.2.1.20), no gene assigned.
- Palmitoyl-ACP + 1-hexadecanoyl-sn-glycerol 3-phosphate => ACP + 1,2-dihexadecanoyl-sn-glycerol 3-phosphate in the cytosol. 1-hexadecanoyl-sn-glycerol 3-phosphate O-acyltransferase (n-C16:0) (EC 2.3.1.51), no gene assigned.
- ATP + H+ + ACP + hexadecenoate <=> PPi + AMP + Hexadecenoyl-ACP in the cytosol. acyl-[acyl-carrier-protein] synthetase  (n-C16:1) (EC 6.2.1.20), no gene assigned.
- Hexadecenoyl-ACP + 1-hexadec-9-enoyl-sn-glycerol 3-phosphate => ACP + 1,2-dihexadec-9-enoyl-sn-glycerol 3-phosphate in the cytosol. 1-hexadec-7-enoyl-sn-glycerol 3-phosphate O-acyltransferase (n-C16:1) (EC 2.3.1.51), no gene assigned.
- ATP + H+ + ACP + octadecenoate => PPi + AMP + Octadecenoyl-ACP in the cytosol. acyl-[acyl-carrier-protein] synthetase  (n-C18:1) (EC 6.2.1.20), no gene assigned.
- Octadecenoyl-ACP + 1-octadec-11-enoyl-sn-glycerol 3-phosphate <=> ACP + 1,2-dioctadec-11-enoyl-sn-glycerol 3-phosphate in the cytosol. 1-octadec-7-enoyl-sn-glycerol 3-phosphate O-acyltransferase (n-C18:1) (EC 2.3.1.51), no gene assigned.
- ATP + H+ + octanoate + ACP <=> PPi + AMP + Octanoyl-ACP in the cytosol. acyl-[acyl-carrier-protein] synthetase  (n-C8:0) (EC 6.2.1.20), no gene assigned.
- Glycerol-3-phosphate + Tetradecenoyl-ACP <=> ACP + 1-tetradec-7-enoyl-sn-glycerol 3-phosphate in the cytosol. glycerol-3-phosphate acyltransferase (C14:1) (EC 2.3.1.15), no gene assigned.
- Glycerol-3-phosphate + Octadecenoyl-ACP <=> ACP + 1-octadec-11-enoyl-sn-glycerol 3-phosphate in the cytosol. glycerol-3-phosphate acyltransferase (C18:1) (EC 2.3.1.15), no gene assigned.
- H2O + 1-octadec-11-enoyl-sn-glycerol 3-phosphate => H+ + Glycerol-3-phosphate + octadecenoate in the cytosol. Lysophospholipase L1 (2-acylglycerophosphotidate, n-C18:1) (periplasm) (EC 3.1.1.5), no gene assigned.
- Glycerol-3-phosphate + 0.1 Palmitoyl-CoA + 0.03 strcoa + 0.03 Myristoyl-CoA + 0.07 fa11coa + 0.17 fa12coa + 0.01 fa1coa + 0.2 fa3coa + 0.34 fa4coa + 0.05 fa6coa <=> CoA + 0.01 1ag3p_BS in the cytosol. G3POA_BS (EC 2.3.1.15), no gene assigned.
- Glycerol-3-phosphate + 0.1 Palmitoyl-CoA + 0.03 strcoa + 0.03 Myristoyl-CoA + 0.07 Iso-C17:0 CoA + 0.17 Anteiso-C17:0 CoA + 0.01 Iso-C14:0 CoA + 0.2 Iso-C15:0 CoA + 0.34 Anteiso-C15:0 CoA + 0.05 Iso-C16:0 CoA <=> CoA + 0.01 1ag3p_BS in the cytosol. glycerol-3-phosphate O-acyltransferase (EC 2.3.1.15), no gene assigned.
- Glycerol-3-phosphate + Dodecanoyl-ACP => ACP + 1-dodecanoyl-sn-glycerol 3-phosphate in the cytosol. glycerol-3-phosphate acyltransferase (C12:0) (EC 2.3.1.15), no gene assigned.
- H2O + 1-dodecanoyl-sn-glycerol 3-phosphate => H+ + Glycerol-3-phosphate + ddca in the cytosol. Lysophospholipase L1 (2-acylglycerophosphotidate, n-C12:0) (periplasm) (EC 3.1.1.5), no gene assigned.
- Glycerol-3-phosphate + Myristoyl-ACP => ACP + 1-tetradecanoyl-sn-glycerol 3-phosphate in the cytosol. glycerol-3-phosphate acyltransferase (C14:0) (EC 2.3.1.15), no gene assigned.
- H2O + 1-tetradecanoyl-sn-glycerol 3-phosphate => H+ + Glycerol-3-phosphate + Myristic acid in the cytosol. Lysophospholipase L1 (2-acylglycerophosphotidate, n-C14:0) (periplasm) (EC 3.1.1.5), no gene assigned.
- Glycerol-3-phosphate + Palmitoyl-ACP => ACP + 1-hexadecanoyl-sn-glycerol 3-phosphate in the cytosol. glycerol-3-phosphate acyltransferase (C16:0) (EC 2.3.1.15), no gene assigned.
- H2O + 1-hexadecanoyl-sn-glycerol 3-phosphate => H+ + Glycerol-3-phosphate + Palmitate in the cytosol. Lysophospholipase L1 (2-acylglycerophosphotidate, n-C16:0) (periplasm) (EC 3.1.1.5), no gene assigned.
- Glycerol-3-phosphate + Hexadecenoyl-ACP => ACP + 1-hexadec-9-enoyl-sn-glycerol 3-phosphate in the cytosol. glycerol-3-phosphate acyltransferase (C16:1) (EC 2.3.1.15), no gene assigned.
- H2O + 1-hexadec-9-enoyl-sn-glycerol 3-phosphate => H+ + Glycerol-3-phosphate + hexadecenoate in the cytosol. Lysophospholipase L1 (2-acylglycerophosphotidate, n-C16:1) (periplasm) (EC 3.1.1.5), no gene assigned.
- Glycerol-3-phosphate + Octadecanoyl-ACP => ACP + 1-octadecanoyl-sn-glycerol 3-phosphate in the cytosol. glycerol-3-phosphate acyltransferase (C18:0) (EC 2.3.1.15), no gene assigned.
- Octadecanoyl-ACP + 1-octadecanoyl-sn-glycerol 3-phosphate => ACP + 1,2-dioctadecanoyl-sn-glycerol 3-phosphate in the cytosol. 1-octadecanoyl-sn-glycerol 3-phosphate O-acyltransferase (n-C18:0) (EC 2.3.1.51), no gene assigned.
- CTP + 1,2-dioctadecanoyl-sn-glycerol 3-phosphate <=> PPi + CDP-1,2-dioctadecanoylglycerol in the cytosol. CDP-diacylglycerol synthetase (n-C18:0) (EC 2.7.7.41), no gene assigned.
- Glycerol-3-phosphate + CDP-1,2-dioctadecanoylglycerol <=> CMP + Phosphatidylglycerophosphate dioctadecanoyl in the cytosol. Phosphatidylglycerol synthase (n-C18:0) (EC 2.7.8.5), no gene assigned.
- H2O + Phosphatidylglycerophosphate dioctadecanoyl => Phosphate + H+ + Phosphatidylglycerol dioctadecanoyl in the cytosol. phosphatidylglycerol phosphate phosphatase (n-C18:0) (EC 3.1.3.27), no gene assigned.
- H2O + Phosphatidylglycerol dioctadecanoyl => H+ + ocdca + 2-Acyl-sn-glycero-3-phosphoglycerol octadecanoyl in the cytosol. Phospholipase A1 (phosphatidylglycerol, n-C18:0) (periplasm) (EC 3.1.1.32), no gene assigned.
- ATP + H+ + ocdca + 2-Acyl-sn-glycero-3-phosphoethanolamine (n-C18:0) => PPi + AMP + phosphatidylethanolamine dioctadecanoyl in the cytosol. 2-acyl-glycerophospho-ethanolamine acyltransferase (n-C18:0) (EC 2.3.1.40), no gene assigned.
- H2O + phosphatidylethanolamine dioctadecanoyl => H+ + ocdca + 2-Acyl-sn-glycero-3-phosphoethanolamine (n-C18:0) in the cytosol. Phospholipase A1 (phosphatidylethanolamine, n-C18:0) (periplasm) (EC 3.1.1.32), no gene assigned.
- ATP + H+ + ocdca + 2-Acyl-sn-glycero-3-phosphoglycerol octadecanoyl => PPi + AMP + Phosphatidylglycerol dioctadecanoyl in the cytosol. 2-acyl-glycerophospho-glycerol acyltransferase (n-C18:0) (EC 2.3.1.40), no gene assigned.
- H2O + Phosphatidylglycerol dioctadecanoyl => H+ + ocdca + 1-Acyl-sn-glycero-3-phosphoglycerol octadecanoyl in the cytosol. Phospholipase A2 (phosphatidylglycerol, n-C18:0) (periplasm) (EC 3.1.1.4), no gene assigned.
- ATP + CoA + H+ + ocdca => PPi + AMP + strcoa in the cytosol. fatty-acid-CoA ligase (octadecanoate transport via vectoral Co-A coupling) (EC 6.2.1.3), no gene assigned.
- strcoa + 1-octadecanoyl-sn-glycerol 3-phosphate => CoA + 1,2-dioctadecanoyl-sn-glycerol 3-phosphate in the cytosol. stearoyl-1-acylglycerol-3-phosphate O-acyltransferase (EC 2.3.1.51), no gene assigned.
- H2O + 1,2-dioctadecanoyl-sn-glycerol 3-phosphate => H+ + ocdca + 2-octadecanoyl-sn-glycerol 3-phosphate in the cytosol. Phospholipase A1 (phosphatidate, n-C18:0) (periplasm) (EC 3.1.1.32), no gene assigned.
- H2O + phosphatidylethanolamine dioctadecanoyl <=> 3 H+ + ocdca + L-2-Lysophosphatidylethanolamine in the cytosol. Phospholipase A2 (phosphatidylethanolamine, n-C18:0) (periplasm) (EC 3.1.1.4), no gene assigned.
- H2O + H+ + L-2-Lysophosphatidylethanolamine => Glycerophosphoethanolamine + ocdca in the cytosol. Lysophospholipase L1 (2-acylglycerophosphoethanolamine, n-C18:0) (periplasm) (EC 3.1.1.5), no gene assigned.
- H2O + L-2-Lysophosphatidylethanolamine => H+ + Glycerophosphoethanolamine + octadecenoate in the cytosol. Lysophospholipase L1 (2-acylglycerophosphoethanolamine, n-C18:1) (periplasm) (EC 3.1.1.5), no gene assigned.
- ATP + H+ + octadecenoate + 2-Acyl-sn-glycero-3-phosphoethanolamine octadec-11-enoyl => PPi + AMP + phosphatidylethanolamine dioctadec-11-enoyl in the cytosol. 2-acyl-glycerophospho-ethanolamine acyltransferase (n-C18:1) (EC 2.3.1.40), no gene assigned.
- H2O + phosphatidylethanolamine dioctadec-11-enoyl => H+ + octadecenoate + 2-Acyl-sn-glycero-3-phosphoethanolamine octadec-11-enoyl in the cytosol. Phospholipase A1 (phosphatidylethanolamine, n-C18:1) (periplasm) (EC 3.1.1.32), no gene assigned.
- ATP + H+ + octadecenoate + 2-Acyl-sn-glycero-3-phosphoglycerol octadec-11-enoyl => PPi + AMP + Phosphatidylglycerol dioctadec-11-enoyl in the cytosol. 2-acyl-glycerophospho-glycerol acyltransferase (n-C18:1) (EC 2.3.1.40), no gene assigned.
- H2O + Phosphatidylglycerol dioctadec-11-enoyl => H+ + octadecenoate + 2-Acyl-sn-glycero-3-phosphoglycerol octadec-11-enoyl in the cytosol. Phospholipase A1 (phosphatidylglycerol, n-C18:1) (periplasm) (EC 3.1.1.32), no gene assigned.
- ATP + CoA + H+ + octadecenoate => PPi + AMP + Octadecenoyl-CoA in the cytosol. fatty-acid-CoA ligase (octadecenoate transport via vectoral Co-A coupling) (EC 6.2.1.3), no gene assigned.
- H2O + 2-Acyl-sn-glycero-3-phosphoglycerol octadec-11-enoyl => H+ + Glycerophosphoglycerol + octadecenoate in the cytosol. Lysophospholipase L2 (2-acylglycerophosphoglycerol, n-C18:1) (EC 3.1.1.5), no gene assigned.
- H2O + Glycerophosphoglycerol => Glycerol-3-phosphate + Glycerol in the cytosol. Glycerophosphodiester phosphodiesterase (Glycerophosphoglycerol) (EC 3.1.4.46), no gene assigned.
- Glycerol-3-phosphate + CDP-1,2-ditetradecanoylglycerol <=> CMP + Phosphatidylglycerophosphate ditetradecanoyl in the cytosol. Phosphatidylglycerol synthase (n-C14:0) (EC 2.7.8.5), no gene assigned.
- H2O + Phosphatidylglycerophosphate ditetradecanoyl => Phosphate + H+ + Phosphatidylglycerol ditetradecanoyl in the cytosol. phosphatidylglycerol phosphate phosphatase (n-C14:0) (EC 3.1.3.27), no gene assigned.
- H2O + Phosphatidylglycerol ditetradecanoyl => H+ + Myristic acid + 2-Acyl-sn-glycero-3-phosphoglycerol tetradecanoyl in the cytosol. Phospholipase A1 (phosphatidylglycerol, n-C14:0) (periplasm) (EC 3.1.1.32), no gene assigned.
- ATP + H+ + Myristic acid + 2-Acyl-sn-glycero-3-phosphoethanolamine tetradecanoyl => PPi + AMP + phosphatidylethanolamine ditetradecanoyl in the cytosol. 2-acyl-glycerophospho-ethanolamine acyltransferase (n-C14:0) (EC 2.3.1.40), no gene assigned.
- H2O + phosphatidylethanolamine ditetradecanoyl => H+ + Myristic acid + 2-Acyl-sn-glycero-3-phosphoethanolamine tetradecanoyl in the cytosol. Phospholipase A1 (phosphatidylethanolamine, n-C14:0) (periplasm) (EC 3.1.1.32), no gene assigned.
- ATP + H+ + Myristic acid + 2-Acyl-sn-glycero-3-phosphoglycerol tetradecanoyl => PPi + AMP + Phosphatidylglycerol ditetradecanoyl in the cytosol. 2-acyl-glycerophospho-glycerol acyltransferase (n-C14:0) (EC 2.3.1.40), no gene assigned.
- H2O + Phosphatidylglycerol ditetradecanoyl => H+ + Myristic acid + 1-Acyl-sn-glycero-3-phosphoglycerol tetradecanoyl in the cytosol. Phospholipase A2 (phosphatidylglycerol, n-C14:0) (periplasm) (EC 3.1.1.4), no gene assigned.
- H2O + 1-Acyl-sn-glycero-3-phosphoglycerol tetradecanoyl => H+ + Glycerophosphoglycerol + Myristic acid in the cytosol. Lysophospholipase L1 (2-acylglycerophosphoglycerol, n-C14:0) (periplasm) (EC 3.1.1.5), no gene assigned.
- H2O + 2-Acyl-sn-glycero-3-phosphoethanolamine tetradecanoyl => H+ + Glycerophosphoethanolamine + Myristic acid in the cytosol. Lysophospholipase L2 (2-acylglycerophosphoethanolamine, n-C14:0) (EC 3.1.1.5), no gene assigned.
- H2O + phosphatidylethanolamine ditetradecanoyl => H+ + Myristic acid + 1-Acyl-sn-glycero-3-phosphoethanolamine tetradecanoyl in the cytosol. Phospholipase A2 (phosphatidylethanolamine, n-C14:0) (periplasm) (EC 3.1.1.4), no gene assigned.
- H2O + 1-Acyl-sn-glycero-3-phosphoethanolamine tetradecanoyl => H+ + Glycerophosphoethanolamine + Myristic acid in the cytosol. Lysophospholipase L1 (2-acylglycerophosphoethanolamine, n-C14:0) (periplasm) (EC 3.1.1.5), no gene assigned.
- 2 H+ + phosphatidylserine ditetradecanoyl <=> CO2 + phosphatidylethanolamine ditetradecanoyl in the cytosol. Phosphatidylserine decarboxylase (n-C14:0) (EC 4.1.1.65), no gene assigned.
- H2O + 2-Acyl-sn-glycero-3-phosphoglycerol tetradecanoyl => H+ + Glycerophosphoglycerol + Myristic acid in the cytosol. Lysophospholipase L2 (2-acylglycerophosphoglycerol, n-C14:0) (EC 3.1.1.5), no gene assigned.
- Glycerol-3-phosphate + CDP-1,2-ditetradec-7-enoylglycerol <=> CMP + Phosphatidylglycerophosphate ditetradec-7-enoyl in the cytosol. Phosphatidylglycerol synthase (n-C14:1) (EC 2.7.8.5), no gene assigned.
- H2O + Phosphatidylglycerophosphate ditetradec-7-enoyl => Phosphate + H+ + Phosphatidylglycerol ditetradec-7-enoyl in the cytosol. phosphatidylglycerol phosphate phosphatase (n-C14:1) (EC 3.1.3.27), no gene assigned.
- H2O + Phosphatidylglycerol ditetradec-7-enoyl => H+ + tetradecenoate + 2-Acyl-sn-glycero-3-phosphoglycerol tetradec-7-enoyl in the cytosol. Phospholipase A1 (phosphatidylglycerol, n-C14:1) (periplasm) (EC 3.1.1.32), no gene assigned.
- ATP + H+ + tetradecenoate + 2-Acyl-sn-glycero-3-phosphoethanolamine tetradec-7-enoyl => PPi + AMP + phosphatidylethanolamine ditetradec-7-enoyl in the cytosol. 2-acyl-glycerophospho-ethanolamine acyltransferase (n-C14:1) (EC 2.3.1.40), no gene assigned.
- H2O + phosphatidylethanolamine ditetradec-7-enoyl => H+ + tetradecenoate + 2-Acyl-sn-glycero-3-phosphoethanolamine tetradec-7-enoyl in the cytosol. Phospholipase A1 (phosphatidylethanolamine, n-C14:1) (periplasm) (EC 3.1.1.32), no gene assigned.
- ATP + H+ + tetradecenoate + 2-Acyl-sn-glycero-3-phosphoglycerol tetradec-7-enoyl => PPi + AMP + Phosphatidylglycerol ditetradec-7-enoyl in the cytosol. 2-acyl-glycerophospho-glycerol acyltransferase (n-C14:1) (EC 2.3.1.40), no gene assigned.
- H2O + Phosphatidylglycerol ditetradec-7-enoyl => H+ + tetradecenoate + 1-Acyl-sn-glycero-3-phosphoglycerol tetradec-7-enoyl in the cytosol. Phospholipase A2 (phosphatidylglycerol, n-C14:1) (periplasm) (EC 3.1.1.4), no gene assigned.
- ATP + CoA + H+ + tetradecenoate => PPi + AMP + Tetradecenoyl-CoA in the cytosol. fatty-acid-CoA ligase (tetradecenoate transport via vectoral Co-A coupling) (EC 6.2.1.3), no gene assigned.
- H2O + 1-Acyl-sn-glycero-3-phosphoglycerol tetradec-7-enoyl => H+ + Glycerophosphoglycerol + tetradecenoate in the cytosol. Lysophospholipase L1 (2-acylglycerophosphoglycerol, n-C14:1) (periplasm) (EC 3.1.1.5), no gene assigned.
- H2O + 2-Acyl-sn-glycero-3-phosphoethanolamine tetradec-7-enoyl => H+ + Glycerophosphoethanolamine + tetradecenoate in the cytosol. Lysophospholipase L2 (2-acylglycerophosphoethanolamine, n-C14:1) (EC 3.1.1.5), no gene assigned.
- H2O + phosphatidylethanolamine ditetradec-7-enoyl => H+ + tetradecenoate + 1-Acyl-sn-glycero-3-phosphoethanolamine tetradec-7-enoyl in the cytosol. Phospholipase A2 (phosphatidylethanolamine, n-C14:1) (periplasm) (EC 3.1.1.4), no gene assigned.
- H2O + 1-Acyl-sn-glycero-3-phosphoethanolamine tetradec-7-enoyl => H+ + Glycerophosphoethanolamine + tetradecenoate in the cytosol. Lysophospholipase L1 (2-acylglycerophosphoethanolamine, n-C14:1) (periplasm) (EC 3.1.1.5), no gene assigned.
- 2 H+ + phosphatidylserine ditetradec-7-enoyl <=> CO2 + phosphatidylethanolamine ditetradec-7-enoyl in the cytosol. Phosphatidylserine decarboxylase (n-C14:1) (EC 4.1.1.65), no gene assigned.
- H2O + 2-Acyl-sn-glycero-3-phosphoglycerol tetradec-7-enoyl => H+ + Glycerophosphoglycerol + tetradecenoate in the cytosol. Lysophospholipase L2 (2-acylglycerophosphoglycerol, n-C14:1) (EC 3.1.1.5), no gene assigned.
- Glycerol-3-phosphate + CDP-1,2-dihexadecanoylglycerol => CMP + Phosphatidylglycerophosphate dihexadecanoyl in the cytosol. Phosphatidylglycerol synthase (n-C16:0) (EC 2.7.8.5), no gene assigned.
- H2O + Phosphatidylglycerophosphate dihexadecanoyl => Phosphate + H+ + Phosphatidylglycerol dihexadecanoyl in the cytosol. phosphatidylglycerol phosphate phosphatase (n-C16:0) (EC 3.1.3.27), no gene assigned.
- H2O + Phosphatidylglycerol dihexadecanoyl => H+ + Palmitate + 2-Acyl-sn-glycero-3-phosphoglycerol hexadecanoyl in the cytosol. Phospholipase A1 (phosphatidylglycerol, n-C16:0) (periplasm) (EC 3.1.1.32), no gene assigned.
- ATP + H+ + Palmitate + 2-Acyl-sn-glycero-3-phosphoethanolamine (n-C16:0) => PPi + AMP + phosphatidylethanolamine dihexadecanoyl in the cytosol. 2-acyl-glycerophospho-ethanolamine acyltransferase (n-C16:0) (EC 2.3.1.40), no gene assigned.
- H2O + phosphatidylethanolamine dihexadecanoyl => H+ + Palmitate + 2-Acyl-sn-glycero-3-phosphoethanolamine (n-C16:0) in the cytosol. Phospholipase A1 (phosphatidylethanolamine, n-C16:0) (periplasm) (EC 3.1.1.32), no gene assigned.
- ATP + H+ + Palmitate + 2-Acyl-sn-glycero-3-phosphoglycerol hexadecanoyl => PPi + AMP + Phosphatidylglycerol dihexadecanoyl in the cytosol. 2-acyl-glycerophospho-glycerol acyltransferase (n-C16:0) (EC 2.3.1.40), no gene assigned.
- H2O + Phosphatidylglycerol dihexadecanoyl => H+ + Palmitate + 1-Acyl-sn-glycero-3-phosphoglycerol hexadecanoyl in the cytosol. Phospholipase A2 (phosphatidylglycerol, n-C16:0) (periplasm) (EC 3.1.1.4), no gene assigned.
- H2O + 1-Acyl-sn-glycero-3-phosphoglycerol hexadecanoyl => H+ + Palmitate + Glycerophosphoglycerol in the cytosol. Lysophospholipase L1 (2-acylglycerophosphoglycerol, n-C16:0) (periplasm) (EC 3.1.1.5), no gene assigned.
- H2O + 2-Acyl-sn-glycero-3-phosphoethanolamine (n-C16:0) => H+ + Palmitate + Glycerophosphoethanolamine in the cytosol. Lysophospholipase L2 (2-acylglycerophosphoethanolamine, n-C16:0) (EC 3.1.1.5), no gene assigned.
- H2O + phosphatidylethanolamine dihexadecanoyl => H+ + Palmitate + 1-Acyl-sn-glycero-3-phosphoethanolamine hexadecanoyl in the cytosol. Phospholipase A2 (phosphatidylethanolamine, n-C16:0) (periplasm) (EC 3.1.1.4), no gene assigned.
- H2O + 1-Acyl-sn-glycero-3-phosphoethanolamine hexadecanoyl => H+ + Palmitate + Glycerophosphoethanolamine in the cytosol. Lysophospholipase L1 (2-acylglycerophosphoethanolamine, n-C16:0) (periplasm) (EC 3.1.1.5), no gene assigned.
- 2 H+ + phosphatidylserine dihexadecanoyl <=> CO2 + phosphatidylethanolamine dihexadecanoyl in the cytosol. Phosphatidylserine decarboxylase (n-C16:0) (EC 4.1.1.65), no gene assigned.
- H2O + 2-Acyl-sn-glycero-3-phosphoglycerol hexadecanoyl => H+ + Palmitate + Glycerophosphoglycerol in the cytosol. Lysophospholipase L2 (2-acylglycerophosphoglycerol, n-C16:0) (EC 3.1.1.5), no gene assigned.
- Glycerol-3-phosphate + CDP-1,2-dihexadec-9-enoylglycerol <=> CMP + Phosphatidylglycerophosphate dihexadec-9-enoyl in the cytosol. Phosphatidylglycerol synthase (n-C16:1) (EC 2.7.8.5), no gene assigned.
- H2O + Phosphatidylglycerophosphate dihexadec-9-enoyl => Phosphate + H+ + Phosphatidylglycerol dihexadec-9-enoyl in the cytosol. phosphatidylglycerol phosphate phosphatase (n-C16:1) (EC 3.1.3.27), no gene assigned.
- H2O + Phosphatidylglycerol dihexadec-9-enoyl => H+ + hexadecenoate + 2-Acyl-sn-glycero-3-phosphoglycerol hexadec-9-enoyl in the cytosol. Phospholipase A1 (phosphatidylglycerol, n-C16:1) (periplasm) (EC 3.1.1.32), no gene assigned.
- ATP + H+ + hexadecenoate + 2-Acyl-sn-glycero-3-phosphoethanolamine hexadec-9-enoyl => PPi + AMP + phosphatidylethanolamine dihexadec-9enoyl in the cytosol. 2-acyl-glycerophospho-ethanolamine acyltransferase (n-C16:1) (EC 2.3.1.40), no gene assigned.
- H2O + phosphatidylethanolamine dihexadec-9enoyl => H+ + hexadecenoate + 2-Acyl-sn-glycero-3-phosphoethanolamine hexadec-9-enoyl in the cytosol. Phospholipase A1 (phosphatidylethanolamine, n-C16:1) (periplasm) (EC 3.1.1.32), no gene assigned.
- ATP + H+ + hexadecenoate + 2-Acyl-sn-glycero-3-phosphoglycerol hexadec-9-enoyl => PPi + AMP + Phosphatidylglycerol dihexadec-9-enoyl in the cytosol. 2-acyl-glycerophospho-glycerol acyltransferase (n-C16:1) (EC 2.3.1.40), no gene assigned.
- H2O + Phosphatidylglycerol dihexadec-9-enoyl => H+ + hexadecenoate + 1-Acyl-sn-glycero-3-phosphoglycerol hexadec-9-enoyl in the cytosol. Phospholipase A2 (phosphatidylglycerol, n-C16:1) (periplasm) (EC 3.1.1.4), no gene assigned.
- ATP + CoA + H+ + hexadecenoate => PPi + AMP + Hexadecenoyl-CoA in the cytosol. fatty-acid-CoA ligase (hexadecenoate transport via vectoral Co-A coupling) (EC 6.2.1.3), no gene assigned.
- H2O + 1-Acyl-sn-glycero-3-phosphoglycerol hexadec-9-enoyl => H+ + Glycerophosphoglycerol + hexadecenoate in the cytosol. Lysophospholipase L1 (2-acylglycerophosphoglycerol, n-C16:1) (periplasm) (EC 3.1.1.5), no gene assigned.
- H2O + 2-Acyl-sn-glycero-3-phosphoethanolamine hexadec-9-enoyl => H+ + Glycerophosphoethanolamine + hexadecenoate in the cytosol. Lysophospholipase L2 (2-acylglycerophosphoethanolamine, n-C16:1) (EC 3.1.1.5), no gene assigned.